Lactobacillus panis DSM 6035 (Tjmoutinho/Lactobacillus): Pyruvate metabolism
Organism: Limosilactobacillus panis DSM 6035
9 reactions and 20 genes.
The model file names no subsystems; reactions are grouped by the subsystem or pathway that their identifiers have in BiGG, VMH, KEGG or MetaCyc, so a group may be only a fragment of its pathway.

reaction | equation | compartment | EC | gene rule | PMID
rxn00146_c: (R)-Lactate:ferricytochrome-c 2-oxidoreductase | 2 Cytochrome c3+ + D-Lactate <=> Pyruvate + 2 H+ + 2 Cytochrome c2+ | cytosol | 1.1.2.4 | 1423782_._4_._peg_._1702 or 1423782_._4_._peg_._1705 or 1423782_._4_._peg_._1707 or 1423782_._4_._peg_._1711 or 1423782_._4_._peg_._1878 or 1423782_._4_._peg_._1879 or 1423782_._4_._peg_._22 or 1423782_._4_._peg_._446 | -
rxn00147_c: ATP:pyruvate,water phosphotransferase | H2O + ATP + Pyruvate => Phosphate + AMP + Phosphoenolpyruvate + 3 H+ | cytosol | 2.7.9.2 | 1423782_._4_._peg_._1363 | -
rxn00500_c: (R)-Lactate:NAD+ oxidoreductase | NAD + D-Lactate <=> NADH + Pyruvate + H+ | cytosol | 1.1.1.28 | (1423782_._4_._peg_._1702 or 1423782_._4_._peg_._1705 or 1423782_._4_._peg_._1707 or 1423782_._4_._peg_._1711 or 1423782_._4_._peg_._1878 or 1423782_._4_._peg_._1879 or 1423782_._4_._peg_._22 or 1423782_._4_._peg_._446) or (1423782_._4_._peg_._1702 or 1423782_._4_._peg_._1705 or 1423782_._4_._peg_._1707 or 1423782_._4_._peg_._1711 or 1423782_._4_._peg_._1878 or 1423782_._4_._peg_._1879 or 1423782_._4_._peg_._22 or 1423782_._4_._peg_._446) | -
rxn00145_c: (S)-Lactate:ferricytochrome-c 2-oxidoreductase | 2 Cytochrome c3+ + L-Lactate <=> Pyruvate + 2 H+ + 2 Cytochrome c2+ | cytosol | 1.1.2.3 | 1423782_._4_._peg_._1228 or 1423782_._4_._peg_._1559 or 1423782_._4_._peg_._1825 or 1423782_._4_._peg_._398 or 1423782_._4_._peg_._622 or 1423782_._4_._peg_._94 | -
rxn00162_c: oxaloacetate carboxy-lyase (pyruvate-forming) | Oxaloacetate + H+ => CO2 + Pyruvate | cytosol | 1.1.1.38, 1.1.1.40, 4.1.1.112 | 1423782_._4_._peg_._676 | -
rxn01053_c: (S)-lactaldehyde:NAD+ oxidoreductase | H2O + NAD + L-Lactaldehyde <=> NADH + 2 H+ + L-Lactate | cytosol | 1.2.1.-, 1.2.1.21, 1.2.1.22 | 1423782_._4_._peg_._740 | -
rxn00542_c: (S)-lactate acetaldehyde-lyase (formate-forming) | L-Lactate <=> Formate + Acetaldehyde | cytosol | 4.1.2.36 | 1423782_._4_._peg_._730 | -
rxn00159_c: (S)-malate:NAD+ oxidoreductase (decarboxylating) | NAD + L-Malate => NADH + CO2 + Pyruvate | cytosol | 1.1.1.38, 1.1.1.39 | 1423782_._4_._peg_._91 | -
rxn00161_c: (S)-Malate:NADP+ oxidoreductase(oxaloacetate-decarboxylating) | NADP + L-Malate => NADPH + CO2 + Pyruvate | cytosol | 1.1.1.40 | 1423782_._4_._peg_._97 | -